Oxidoreduction of electron transfer metabolites in an organism or community that the file does not name
Subsystem of SRR9219865.asm1 (Gibbons-Lab/2021_microbiome_course_data), a genome-scale metabolic model of an organism or community that the file does not name. It holds 3 reactions and 5 genes.
The model file names no subsystems; reactions are grouped by the subsystem or pathway that their identifiers have in BiGG, VMH, KEGG or MetaCyc, so a group may be only a fragment of its pathway.

1. FORMATE-DEHYDROGENASE-NADP+-RXN
   Formate + NADP+ -> CO2 + NADPH  (cytosol)
   Genes: k141_822_24 or k141_883_3

2. NADH dehydrogenase (ubiquinone-8 & 3.5 protons), EC 1.6.5.3
   4.5 H+ [cytosol] + NADH [cytosol] + Ubiquinone-8 [cytosol] -> 3.5 H+ [extracellular space] + NAD+ [cytosol] + Ubiquinol-8 [cytosol]
   Genes: k141_691_96

3. Succinyl-coA reductase (NADPH), EC 1.2.1.76
   H+ + NADPH + Succinyl-CoA <-> CoA + NADP+ + Succinic semialdehyde  (cytosol)
   Genes: k141_244_5 or k141_857_13